One subsystem of Path2Models BMID000000141667, a genome-scale metabolic model of Dickeya dadantii (strain Ech586): 62 reactions and 80 genes.
The model assigns no subsystems; reactions are grouped by the KEGG pathway of their KEGG reaction, so a group may be only a fragment of its pathway. Arrows are two-way because the pipeline did not curate directions.

- H(+) + L-glutamine zwitterion + ADP + phosphate ⇌ NH4(+) + ATP + L-glutamate in the intracellular. L-Glutamate:ammonia ligase (ADP-forming) (EC 6.3.1.2), encoded by Dd586_4124 or MetaCyc_GHDW_4223_MONOMER.
- 2 H2O + (S)-1-pyrroline-5-carboxylate + NAD(+) ⇌ H(+) + NADH(2-) + L-glutamate in the intracellular. (S)-1-pyrroline-5-carboxylate:NAD+ oxidoreductase (EC 1.5.1.-, 1.5.1.12), encoded by Dd586_3907.
- 2 H2O + (S)-1-pyrroline-5-carboxylate + NADP(+) ⇌ H(+) + NADPH + L-glutamate in the intracellular. (S)-1-pyrroline-5-carboxylate:NADP+ oxidoreductase (EC 1.5.1.12), encoded by Dd586_3907 or MetaCyc_GHDW_3998_MONOMER.
- H(+) + CoA + N-acetyl-L-glutamate(2-) ⇌ acetyl-CoA(4-) + L-glutamate in the intracellular. acetyl-CoA:L-glutamate N-acetyltransferase (EC 2.1.4.1, 2.3.1.1), encoded by Dd586_0906 or MetaCyc_GHDW_933_MONOMER.
- H(+) + N-acetylputrescinium + CoA ⇌ putrescine + acetyl-CoA(4-) in the intracellular. acetyl-CoA:putrescine N-acetyltransferase (EC 2.3.1.57), encoded by Dd586_1098 or MetaCyc_GHDW_1128_MONOMER.
- H(+) + spermidine(3+) + 5'-S-methyl-5'-thioadenosine ⇌ putrescine + S-adenosylmethioninaminium in the intracellular. S-adenosylmethioninamine:putrescine 3-aminopropyltransferase (EC 2.5.1.16), encoded by Dd586_3154 or MetaCyc_GHDW_3216_MONOMER.
- H(+) + S-adenosyl-L-methionine ⇌ CO(2) + S-adenosylmethioninaminium in the intracellular. S-adenosyl-L-methionine carboxy-lyase [(5-deoxy-5-adenosyl)(3-aminopropyl)methylsulfonium-forming] (EC 4.1.1.50), encoded by Dd586_3155 or MetaCyc_GHDW_3217_MONOMER.
- H(+) + 5'-S-methyl-5'-thioadenosine + spermine(4+) ⇌ spermidine(3+) + S-adenosylmethioninaminium in the intracellular. S-adenosylmethioninamine:spermidine 3-aminopropyltransferase (EC 2.5.1.16, 2.5.1.22), encoded by Dd586_3154 or MetaCyc_GHDW_3216_MONOMER.
- H(+) + L-argininium(1+) ⇌ CO(2) + agmatinium(2+) in the intracellular. L-arginine carboxy-lyase (agmatine-forming) (EC 4.1.1.19), encoded by Dd586_3627 or MetaCyc_GHDW_3707_MONOMER.
- H2O + agmatinium(2+) ⇌ N-carbamoylputrescinium(1+) + NH4(+) in the intracellular. Agmatine iminohydrolase (EC 3.5.3.12), encoded by Dd586_3985 or MetaCyc_GHDW_4083_MONOMER.
- 2 H(+) + N-carbamoylputrescinium(1+) + H2O ⇌ putrescine + CO(2) + NH4(+) in the intracellular. N-Carbamoylputrescine amidohydrolase (EC 3.5.1.53), encoded by Dd586_3986 or MetaCyc_GHDW_4084_MONOMER.
- H(+) + L-ornithinium(1+) ⇌ putrescine + CO(2) in the intracellular. L-ornithine carboxy-lyase (putrescine-forming) (EC 4.1.1.17), encoded by Dd586_0882 or MetaCyc_GHDW_909_MONOMER.
- 3 H(+) + urea-1-carboxylate + H2O ⇌ 2 CO(2) + 2 NH4(+) in the intracellular. urea-1-carboxylate amidohydrolase (EC 3.5.1.54), encoded by Dd586_3278 or MetaCyc_GHDW_1215_MONOMER or MetaCyc_GHDW_2473_MONOMER or MetaCyc_GHDW_3351_MONOMER.
- 2 H(+) + carbamoyl phosphate(2-) + ADP ⇌ CO(2) + NH4(+) + ATP in the intracellular. ATP:carbamate phosphotransferase (EC 2.7.2.2), no gene assigned.
- 2 H(+) + N(2)-(3-carboxylatopropionyl)-L-arginine(1-) + 2 H2O ⇌ N(2)-succinyl-L-ornithinate(1-) + CO(2) + 2 NH4(+) in the intracellular. N2-succinyl-L-arginine iminohydrolase (decarboxylating) (EC 2.6.1.69, 3.5.3.23), no gene assigned.
- dioxygen + L-argininium(1+) ⇌ CO(2) + H2O + 4-guanidiniumylbutanamide(1+) in the intracellular. L-Arginine:oxygen 2-oxidoreductase (decarboxylating) (EC 1.13.12.1), encoded by MetaCyc_GHDW_3707_MONOMER.
- 3 H(+) + carbamoyl phosphate(2-) + 2 ADP + phosphate ⇌ CO(2) + NH4(+) + H2O + 2 ATP in the intracellular. Carbon-dioxide:ammonia ligase (ADP-forming,carbamate-phosphorylating) (EC 6.3.4.16), encoded by MetaCyc_GHDW_1590_MONOMER or MetaCyc_GHDW_3661_MONOMER or MetaCyc_GHDW_3662_MONOMER.
- H2O + L-argininium(1+) ⇌ NH4(+) + L-citrulline zwitterion in the intracellular. L-Arginine iminohydrolase (EC 3.5.3.15, 3.5.3.6), encoded by Dd586_0388 or MetaCyc_GHDW_403_MONOMER.
- H(+) + diphosphate(3-) + AMP + (N(omega)-L-arginino)succinate(1-) ⇌ L-citrulline zwitterion + ATP + L-aspartate(1-) in the intracellular. L-Citrulline:L-aspartate ligase (AMP-forming) (EC 6.3.4.5), encoded by Dd586_0079 or MetaCyc_GHDW_79_MONOMER.
- H(+) + L-citrulline zwitterion + phosphate ⇌ L-ornithinium(1+) + carbamoyl phosphate(2-) in the intracellular. Carbamoyl-phosphate:L-ornithine carbamoyltransferase (EC 2.1.3.3), encoded by Dd586_0377 or Dd586_0386 or MetaCyc_GHDW_392_MONOMER or MetaCyc_GHDW_401_MONOMER.
- H2O + N(2)-acetyl-L-ornithine zwitterion ⇌ L-ornithinium(1+) + acetate in the intracellular. N2-Acetyl-L-ornithine amidohydrolase (EC 3.5.1.14, 3.5.1.16), encoded by Dd586_0183 or Dd586_3215 or MetaCyc_GHDW_183_MONOMER.
- L-ornithinium(1+) ⇌ L-proline + NH4(+) in the intracellular. L-ornithine ammonia-lyase (cyclizing; L-proline-forming) (EC 4.3.1.12), encoded by Dd586_2509.
- H(+) + creatinine + H2O ⇌ NH4(+) + N-methylhydantoin in the intracellular. Creatinine iminohydrolase (EC 3.5.4.1, 3.5.4.21), encoded by Dd586_3388.
- H2O + L-glutamine zwitterion ⇌ NH4(+) + L-glutamate in the intracellular. L-Glutamine amidohydrolase (EC 1.4.1.13, 1.4.7.1, 3.5.1.2, 3.5.1.38, 4.3.3.6, 6.3.5.4, 6.3.5.5), encoded by Dd586_4124 or MetaCyc_GHDW_322_MONOMER or MetaCyc_GHDW_1590_MONOMER or MetaCyc_GHDW_3661_MONOMER or MetaCyc_GHDW_3662_MONOMER or MetaCyc_GHDW_4298_MONOMER or MetaCyc_GHDW_323_MONOMER or MetaCyc_GHDW_1192_MONOMER.
- 2-oxoglutarate + N(2)-acetyl-L-ornithine zwitterion ⇌ 2-acetamido-5-oxopentanoate + L-glutamate in the intracellular. N2-Acetyl-L-ornithine:2-oxoglutarate aminotransferase (EC 2.6.1.11), encoded by Dd586_3767 or MetaCyc_GHDW_3854_MONOMER.
- H(+) + N-acetyl-L-gamma-glutamyl phosphate(3-) + NADPH ⇌ 2-acetamido-5-oxopentanoate + NADP(+) + phosphate in the intracellular. N-acetyl-L-glutamate-5-semialdehyde:NADP+ 5-oxidoreductase (phosphrylating) (EC 1.2.1.38), encoded by Dd586_0184 or MetaCyc_GHDW_184_MONOMER.
- 2 H(+) + (S)-1-pyrroline-5-carboxylate + NADPH ⇌ L-proline + NADP(+) in the intracellular. L-Proline:NADP+ 5-oxidoreductase (EC 1.5.1.2), encoded by Dd586_2913 or Dd586_3392 or Dd586_3907 or MetaCyc_GHDW_2968_MONOMER or MetaCyc_GHDW_3472_MONOMER.
- H(+) + H(+) + NADPH + 1-pyrroline-3-hydroxy-5-carboxylate ⇌ NADP(+) + trans-4-hydroxy-L-proline zwitterion in the intracellular. trans-4-Hydroxy-L-proline:NADP+ 5-oxidoreductase (EC 1.5.1.12, 1.5.1.2), encoded by Dd586_2913 or Dd586_3392.
- H(+) + H(+) + NADH(2-) + 1-pyrroline-3-hydroxy-5-carboxylate ⇌ NAD(+) + trans-4-hydroxy-L-proline zwitterion in the intracellular. trans-4-Hydroxy-L-proline:NAD+ 5-oxidoreductase (EC 1.5.1.12, 1.5.1.2), encoded by Dd586_2913 or Dd586_3392.
- H(+) + FADH2 + 1-pyrroline-3-hydroxy-5-carboxylate ⇌ trans-4-hydroxy-L-proline zwitterion + FAD in the intracellular. trans-4-Hydroxy-L-proline:(acceptor) oxidoreductase (EC 1.5.-.-, 1.5.1.12, 1.5.99.8), encoded by Dd586_2913 or Dd586_3392.
- H(+) + H(+) + NADH(2-) + (S)-1-pyrroline-5-carboxylate ⇌ L-proline + NAD(+) in the intracellular. L-Proline:NAD+ 5-oxidoreductase (EC 1.5.1.2, 1.5.99.8), encoded by Dd586_2913 or Dd586_3392 or Dd586_3907.
- 2 H2O + NAD(+) + 1-pyrroline-3-hydroxy-5-carboxylate ⇌ H(+) + NADH(2-) + 4-hydroxy-L-glutamate(1-) in the intracellular. L-1-Pyrroline-3-hydroxy-5-carboxylate:NAD+ oxidoreductase (EC 1.5.1.-, 1.5.1.12), encoded by Dd586_3907 or MetaCyc_GHDW_3998_MONOMER.
- 2 H2O + NADP(+) + 1-pyrroline-3-hydroxy-5-carboxylate ⇌ H(+) + 4-hydroxy-L-glutamate(1-) + NADPH in the intracellular. L-1-Pyrroline-3-hydroxy-5-carboxylate:NADP+ oxidoreductase (EC 1.5.1.12), encoded by Dd586_3907.
- H2O + L-4-hydroxyglutamate semialdehyde + NAD(+) ⇌ 2 H(+) + NADH(2-) + 4-hydroxy-L-glutamate(1-) in the intracellular. L-erythro-4-Hydroxyglutamate:NAD+ oxidoreductase (EC 1.5.1.12, 1.5.99.8), encoded by Dd586_3907.
- 2-oxoglutarate + 4-hydroxy-L-glutamate(1-) ⇌ L-glutamate + D-4-hydroxy-2-oxoglutarate in the intracellular. L-erythro-4-hydroxyglutamate:2-oxoglutarate aminotransferase (EC 2.6.1.1, 2.6.1.23), encoded by Dd586_1627 or Dd586_1307 or Dd586_2840.
- 4-hydroxy-L-glutamate(1-) + oxaloacetate ⇌ D-4-hydroxy-2-oxoglutarate + D-aspartate(1-) in the intracellular. D-Aspartate:2-oxoglutarate aminotransferase (EC 2.6.1.21), encoded by Dd586_1307 or Dd586_2840 or Dd586_1627.
- pyruvate + glyoxylate ⇌ D-4-hydroxy-2-oxoglutarate in the intracellular. D-4-Hydroxy-2-oxoglutarate glyoxylate-lyase (EC 4.1.1.3, 4.1.2.14, 4.1.3.16), encoded by Dd586_2186.
- H2O + L-glutamic 5-semialdehyde zwitterion + NAD(+) ⇌ 2 H(+) + NADH(2-) + L-glutamate in the intracellular. L-Glutamate 5-semialdehyde:NAD+ oxidoreductase (EC 1.5.1.12), encoded by Dd586_3907.
- ATP + L-glutamate ⇌ L-gamma-glutamyl phosphate(2-) + ADP in the intracellular. ATP:L-glutamate 5-phosphotransferase (EC 2.7.2.11), encoded by Dd586_3243 or MetaCyc_GHDW_3316_MONOMER.
- H(+) + L-gamma-glutamyl phosphate(2-) + NADPH ⇌ L-glutamic 5-semialdehyde zwitterion + NADP(+) + phosphate in the intracellular. L-glutamate-5-semialdehyde:NADP+ 5-oxidoreductase (phosphorylating) (EC 1.2.1.41), encoded by Dd586_3242 or MetaCyc_GHDW_3315_MONOMER.
- L-ornithinium(1+) + 2-oxoglutarate ⇌ L-glutamic 5-semialdehyde zwitterion + L-glutamate in the intracellular. L-Ornithine:2-oxo-acid aminotransferase (EC 2.6.1.13), no gene assigned.
- H(+) + H2O + (S)-1-pyrroline-5-carboxylate ⇌ L-glutamic 5-semialdehyde zwitterion in the intracellular. R03314, no gene assigned.
- putrescine + 2-oxoglutarate ⇌ 4-ammoniobutanal + L-glutamate in the intracellular. putrescine:2-oxoglutarate aminotransferase (EC 2.6.1.29, 2.6.1.82), encoded by Dd586_2605 or MetaCyc_GHDW_2656_MONOMER.
- H2O + 4-ammoniobutanal + NAD(+) ⇌ 2 H(+) + NADH(2-) + 4-aminobutanoate in the intracellular. 4-aminobutanal:NAD+ 1-oxidoreductase (EC 1.2.1.-, 1.2.1.19, 1.2.1.3), encoded by Dd586_2606 or MetaCyc_GHDW_2657_MONOMER.
- H2O + NAD(+) + L-glutamate ⇌ H(+) + NADH(2-) + NH4(+) + 2-oxoglutarate in the intracellular. L-glutamate:NAD+ oxidoreductase (deaminating) (EC 1.4.1.2, 1.4.1.3, 1.4.1.4), encoded by Dd586_0308 or Dd586_0309 or Dd586_1627.
- H2O + NADP(+) + L-glutamate ⇌ H(+) + NH4(+) + 2-oxoglutarate + NADPH in the intracellular. L-Glutamate:NADP+ oxidoreductase (deaminating) (EC 1.4.1.13, 1.4.1.2, 1.4.1.3, 1.4.1.4), encoded by Dd586_0308 or Dd586_0309 or Dd586_1627 or MetaCyc_GHDW_322_MONOMER or MetaCyc_GHDW_4298_MONOMER.
- N(2)-succinyl-L-ornithinate(1-) + 2-oxoglutarate ⇌ N-succinyl-L-glutamic 5-semialdehyde(2-) + L-glutamate in the intracellular. N2-succinyl-L-ornithine:2-oxoglutarate 5-aminotransferase (EC 2.6.1.81), encoded by MetaCyc_GHDW_3854_MONOMER.
- L-ornithinium(1+) + N-acetyl-L-glutamate(2-) ⇌ N(2)-acetyl-L-ornithine zwitterion + L-glutamate in the intracellular. N2-Acetyl-L-ornithine:L-glutamate N-acetyltransferase (EC 2.3.1.35), encoded by Dd586_0183 or Dd586_3215.
- succinate(2-) + L-glutamate ⇌ N-(3-carboxylatopropanoyl)-L-glutamate(3-) + H2O in the intracellular. N-succinyl-L-glutamate amidohydrolase (EC 3.5.1.96), no gene assigned.
- 2 H(+) + NADH(2-) + N-(3-carboxylatopropanoyl)-L-glutamate(3-) ⇌ N-succinyl-L-glutamic 5-semialdehyde(2-) + H2O + NAD(+) in the intracellular. N-succinyl-L-glutamate 5-semialdehyde:NAD+ oxidoreductase (EC 1.2.1.71), encoded by MetaCyc_GHDW_2840_MONOMER or MetaCyc_GHDW_3273_MONOMER.
- 2 H(+) + NADH(2-) + 4-acetamidobutanoate ⇌ 4-acetamidobutanal + H2O + NAD(+) in the intracellular. N4-Acetylaminobutanal:NAD+ oxidoreductase (EC 1.2.1.3), encoded by MetaCyc_GHDW_2840_MONOMER or MetaCyc_GHDW_3273_MONOMER or MetaCyc_GHDW_67_MONOMER or MetaCyc_GHDW_2901_MONOMER.
- 4 H2O + 2 L-citrulline zwitterion + 2 nitric oxide + 3 NADP(+) ⇌ H(+) + 4 dioxygen + 3 NADPH + 2 L-argininium(1+) in the intracellular. L-Arginine,NADPH:oxygen oxidoreductase (nitric-oxide-forming) (EC 1.14.13.165, 1.14.13.39), encoded by Dd586_0388 or MetaCyc_GHDW_953_MONOMER or MetaCyc_GHDW_2551_MONOMER or MetaCyc_GHDW_2702_MONOMER or MetaCyc_GHDW_4252_MONOMER.
- L-argininium(1+) + fumarate(2-) ⇌ (N(omega)-L-arginino)succinate(1-) in the intracellular. 2-(Nomega-L-arginino)succinate arginine-lyase (fumarate-forming) (EC 4.3.2.1), encoded by Dd586_0186 or MetaCyc_GHDW_186_MONOMER.
- H2O + L-argininium(1+) ⇌ L-ornithinium(1+) + urea in the intracellular. L-Arginine amidinohydrolase (EC 3.5.3.1), no gene assigned.
- H(+) + urea-1-carboxylate + ADP + phosphate ⇌ urea + ATP + bicarbonate in the intracellular. Urea:carbon-dioxide ligase (ADP-forming) (EC 6.3.4.6), encoded by Dd586_0054.
- H(+) + dioxygen + NADPH + L-argininium(1+) ⇌ H(+) + N(omega)-hydroxyarginine + H2O + NADP(+) in the intracellular. L-Arginine,NADPH:oxygen oxidoreductase (N-(omega)-hydroxyarginine-forming) (EC 1.14.13.165, 1.14.13.39), encoded by MetaCyc_GHDW_953_MONOMER or MetaCyc_GHDW_2551_MONOMER or MetaCyc_GHDW_2702_MONOMER or MetaCyc_GHDW_4252_MONOMER.
- H(+) + 2 H2O + 2 L-citrulline zwitterion + 2 nitric oxide + NADP(+) ⇌ 2 H(+) + 2 N(omega)-hydroxyarginine + 2 dioxygen + NADPH in the intracellular. N-(omega)-Hydroxyarginine,NADPH:oxygen oxidoreductase (nitric-oxide-forming) (EC 1.14.13.165, 1.14.13.39), encoded by MetaCyc_GHDW_953_MONOMER or MetaCyc_GHDW_2551_MONOMER or MetaCyc_GHDW_2702_MONOMER or MetaCyc_GHDW_4252_MONOMER.
- H(+) + AH2 + (S)-1-pyrroline-5-carboxylate ⇌ L-proline + an oxidized electron acceptor in the intracellular. L-proline:(acceptor) oxidoreductase (EC 1.5.99.8), encoded by Dd586_3907 or Dd586_2913 or Dd586_3392.
- H2O + a peptide ⇌ L-proline + a peptide in the intracellular. R00135 (EC 3.4.11.5), encoded by Dd586_2920.
- H2O + N-acetyl-L-citrullinate ⇌ L-citrulline zwitterion + acetate in the intracellular. N-acetyl-L-citrulline amidohydrolase (EC 3.5.1.16, 3.5.1.-), encoded by Dd586_0183 or Dd586_3215 or MetaCyc_GHDW_183_MONOMER.
- putrescine + acetate ⇌ N-acetylputrescinium + H2O in the intracellular. N-Acetylputrescine acetylhydrolase (EC 3.5.1.62), encoded by Dd586_1098.
- ATP + N-acetyl-L-glutamate(2-) ⇌ N-acetyl-L-gamma-glutamyl phosphate(3-) + ADP in the intracellular. ATP:N-acetyl-L-glutamate 5-phosphotransferase (EC 2.7.2.8), encoded by Dd586_0185 or MetaCyc_GHDW_185_MONOMER.

Genes: Dd586_0079, MetaCyc_GHDW_79_MONOMER, Dd586_0186, MetaCyc_GHDW_186_MONOMER, Dd586_4124, MetaCyc_GHDW_4223_MONOMER, Dd586_3907, MetaCyc_GHDW_3998_MONOMER, Dd586_3154, MetaCyc_GHDW_3216_MONOMER, Dd586_3155, MetaCyc_GHDW_3217_MONOMER, Dd586_0377, Dd586_0386, MetaCyc_GHDW_392_MONOMER, MetaCyc_GHDW_401_MONOMER, Dd586_0906, MetaCyc_GHDW_933_MONOMER, Dd586_0185, MetaCyc_GHDW_185_MONOMER, Dd586_0184, MetaCyc_GHDW_184_MONOMER, Dd586_3767, MetaCyc_GHDW_3854_MONOMER, Dd586_0183, Dd586_3215, MetaCyc_GHDW_183_MONOMER, Dd586_2913, Dd586_3392, MetaCyc_GHDW_2968_MONOMER, MetaCyc_GHDW_3472_MONOMER, Dd586_2920, Dd586_1627, Dd586_1307, Dd586_2840, Dd586_2186, Dd586_3627, MetaCyc_GHDW_3707_MONOMER, Dd586_3985, MetaCyc_GHDW_4083_MONOMER, Dd586_3986, MetaCyc_GHDW_4084_MONOMER, Dd586_0882, MetaCyc_GHDW_909_MONOMER, Dd586_3243, MetaCyc_GHDW_3316_MONOMER, Dd586_3242, MetaCyc_GHDW_3315_MONOMER, Dd586_2605, MetaCyc_GHDW_2656_MONOMER, Dd586_2606, MetaCyc_GHDW_2657_MONOMER, Dd586_1098, MetaCyc_GHDW_1128_MONOMER, Dd586_0054, Dd586_3278, MetaCyc_GHDW_1215_MONOMER, MetaCyc_GHDW_2473_MONOMER, MetaCyc_GHDW_3351_MONOMER, Dd586_0388, MetaCyc_GHDW_403_MONOMER, Dd586_2509, Dd586_3388, MetaCyc_GHDW_322_MONOMER, MetaCyc_GHDW_1590_MONOMER, MetaCyc_GHDW_3661_MONOMER, MetaCyc_GHDW_3662_MONOMER, MetaCyc_GHDW_4298_MONOMER, MetaCyc_GHDW_323_MONOMER, MetaCyc_GHDW_1192_MONOMER, MetaCyc_GHDW_953_MONOMER, MetaCyc_GHDW_2551_MONOMER, MetaCyc_GHDW_2702_MONOMER, MetaCyc_GHDW_4252_MONOMER, Dd586_0308, Dd586_0309, MetaCyc_GHDW_2840_MONOMER, MetaCyc_GHDW_3273_MONOMER, MetaCyc_GHDW_67_MONOMER, MetaCyc_GHDW_2901_MONOMER

Subsystem: Arginine and proline metabolism